Tyrosine degradation in an organism or community that the file does not name
Subsystem of merged_model_2293 (alyamahmoud/coinfection_modeling), a genome-scale metabolic model of an organism or community that the file does not name. It holds 3 reactions and 3 genes.

- 3-(4-Hydroxyphenyl)pyruvate + O2 → Homogentisate + CO2 in the c vch. 4-hydroxyphenylpyruvate dioxygenase (EC 1.13.11.27) metacyc, encoded by VC1344.
- Homogentisate + O2 → 4 Maleyl-acetoacetate + H+ in the c vch. Homogentisate 1,2-dioxygenase (EC 1.13.11.5) metacyc, encoded by VC1345.
- 4 Maleyl-acetoacetate ⇌ 4 Fumaryl-acetoacetate in the c vch. Maleylacetoacetate isomerase (EC 5.2.1.2) metacyc, encoded by VC1347.